ecoli (brunosate21-a11y/Metabolic-Modeling-Workflow.): Alternate Carbon source
Organism: an organism or community that the file does not name
3 reactions and 4 genes.
The model file names no subsystems; reactions are grouped by the subsystem or pathway that their identifiers have in BiGG, VMH, KEGG or MetaCyc, so a group may be only a fragment of its pathway.

reaction | equation | compartment | EC | gene rule | PMID
D Galactosamine transport via PEPPyr  periplasm | D Galactosamine C6H13NO5 [periplasm] + Phosphoenolpyruvate [cytosol] => D Galactosamine 6 phosphate C6H14NO8P [cytosol] + Pyruvate [cytosol] | several | - | NP_414671.1 and NP_417608.1 and NP_417609.1 | -
N Acetyl D Galactosamine 6 phosphate isomerase | D Galactosamine 6 phosphate C6H14NO8P + H2O => Ammonium + D-Tagatose 6-phosphate | cytosol | 5.3.1.- | NP_417610.1 | -
Raffinose hydrolase | H2O + Raffinose => D-Fructose + Melibiose | periplasm | 3.2.1.26 | - | -